bin33.mdl (vicru93/Community-scale-metabolic-modelling-in-AD): Valine, leucine and isoleucine biosynthesis
Organism: an organism or community that the file does not name
11 reactions and 12 genes.
The model file names no subsystems; reactions are grouped by the subsystem or pathway that their identifiers have in BiGG, VMH, KEGG or MetaCyc, so a group may be only a fragment of its pathway.

reaction | equation | compartment | EC | gene rule | PMID
rxn02811_c0: 3-Isopropylmalate hydro-lyase | 3-Isopropylmalate <-> H2O + 2-Isopropylmaleate | cytosol | 4.2.1.33 | bin33.fa_assembly.RAST.CDS.2171_mRNA and bin33.fa_assembly.RAST.CDS.2171 | -
rxn02789_c0: 2-Isopropylmalate hydro-lyase | 2-Isopropylmalate <-> H2O + 2-Isopropylmaleate | cytosol | 4.2.1.33 | bin33.fa_assembly.RAST.CDS.2171_mRNA and bin33.fa_assembly.RAST.CDS.2171 | -
rxn08043_c0: pyruvate:2-oxobutanoate acetaldehydetransferase (decarboxylating) | Pyruvate + H+ + 2-Oxobutyrate -> CO2 + 2-Aceto-2-hydroxybutanoate | cytosol | 2.2.1.6 | bin33.fa_assembly.RAST.CDS.1674 and bin33.fa_assembly.RAST.CDS.2151_mRNA and bin33.fa_assembly.RAST.CDS.1674_mRNA and bin33.fa_assembly.RAST.CDS.2151 | -
rxn03436_c0: (S)-2-Aceto-2-hydroxybutanoate:NADP+ oxidoreductase (isomerizing) | 2-Aceto-2-hydroxybutanoate -> (R)-3-Hydroxy-3-methyl-2-oxopentanoate | cytosol | 1.1.1.86, 5.4.99.3 | - | -
rxn03435_c0: (R)-2,3-Dihydroxy-3-methylpentanoate:NADP+ oxidoreductase (isomerizing) | NADPH + H+ + (R)-3-Hydroxy-3-methyl-2-oxopentanoate -> NADP + 2,3-Dihydroxy-3-methylvalerate | cytosol | 1.1.1.86 | - | -
rxn03437_c0: (R)-2,3-Dihydroxy-3-methylpentanoate hydro-lyase | 2,3-Dihydroxy-3-methylvalerate -> H2O + 3MOP | cytosol | 4.2.1.9 | bin33.fa_assembly.RAST.CDS.2152 and bin33.fa_assembly.RAST.CDS.2152_mRNA | -
rxn15021_c0: pyruvate:pyruvate acetaldehydetransferase (decarboxylating) | 2 Pyruvate + H+ -> CO2 + (2S)-2-hydroxy-2-methyl-3-oxobutanoate | cytosol | 4.1.3.18, 2.2.1.6 | bin33.fa_assembly.RAST.CDS.1674 and bin33.fa_assembly.RAST.CDS.2151_mRNA and bin33.fa_assembly.RAST.CDS.1674_mRNA and bin33.fa_assembly.RAST.CDS.2151 | -
rxn15467_c0: (R)-2,3-Dihydroxy-3-methylbutanoate hydro-lyase | (2R)-2,3-dihydroxy-3-methylbutanoate -> H2O + 3-Methyl-2-oxobutanoate | cytosol | 4.2.1.9 | bin33.fa_assembly.RAST.CDS.2152 and bin33.fa_assembly.RAST.CDS.2152_mRNA | -
rxn00902_c0: acetyl-CoA:3-methyl-2-oxobutanoate C-acetyltransferase (thioester-hydrolysing, carboxymethyl-forming) | H2O + Acetyl-CoA + 3-Methyl-2-oxobutanoate -> CoA + H+ + 2-Isopropylmalate | cytosol | 2.3.3.13, 4.1.3.12 | bin33.fa_assembly.RAST.CDS.320_mRNA and bin33.fa_assembly.RAST.CDS.320 and bin33.fa_assembly.RAST.CDS.2172_mRNA and bin33.fa_assembly.RAST.CDS.2172 | -
rxn03062_c0: 3-Isopropylmalate:NAD+ oxidoreductase | NAD + 3-Isopropylmalate -> NADH + H+ + 2-isopropyl-3-oxosuccinate | cytosol | 1.1.1.85 | - | -
rxn01208_c0: 2-Oxo-4-methyl-3-carboxypentanoate decarboxylation | H+ + 2-isopropyl-3-oxosuccinate -> CO2 + 4MOP | cytosol | - | - | -

Genes: bin33.fa_assembly.RAST.CDS.320_mRNA, bin33.fa_assembly.RAST.CDS.320, bin33.fa_assembly.RAST.CDS.2172_mRNA, bin33.fa_assembly.RAST.CDS.2172, bin33.fa_assembly.RAST.CDS.2171_mRNA, bin33.fa_assembly.RAST.CDS.2171, bin33.fa_assembly.RAST.CDS.2152, bin33.fa_assembly.RAST.CDS.2152_mRNA, bin33.fa_assembly.RAST.CDS.1674, bin33.fa_assembly.RAST.CDS.2151_mRNA, bin33.fa_assembly.RAST.CDS.1674_mRNA, bin33.fa_assembly.RAST.CDS.2151